One subsystem of 199.901 (emmamglass/Bacterial_Pathogens_GENRE_Database), a genome-scale metabolic model of Campylobacter concisus: 7 reactions and 11 genes.
The model file names no subsystems; reactions are grouped by the subsystem or pathway that their identifiers have in BiGG, VMH, KEGG or MetaCyc, so a group may be only a fragment of its pathway.
The model names genes by KEGG entries, such as cco:CCC13826_2228. These are probably homologs, not this organism's own genes.

1. D-Allose-6-Phosphate Aldose-Ketose-Isomerase, EC 5.3.1.-
   D-Allose 6-phosphate <-> Allulose 6-phosphate  (cytosol)
   Genes: cco:CCC13826_2228 or pcay:FRD00_24375

2. L-Fuculose-1-Phosphate Lactaldehyde-Lyase, EC 4.1.2.17
   L-Fuculose1-phosphate <-> L-Lactaldehyde + Glycerone-phosphate  (cytosol)
   Genes: cco:CCC13826_1084

3. D-Fructose 1-phosphate D-glyceraldehyde-3-phosphate-lyase, EC 4.1.2.13
   D-fructose-1-phosphate <-> Glycerone-phosphate + D-Glyceraldehyde  (cytosol)
   Genes: ccoc:CCON33237_1271

4. Mannose-1-Phosphate Guanylyltransferase, EC 2.7.7.13
   D-Mannose1-phosphate + GTP -> PPi + GDP-mannose  (cytosol)
   Genes: aad:TC41_0469 or ful:C4N20_04100 or ccoc:CCON33237_0116 or niw:Nisw_02170

5. GDP-D-mannose 4,6-dehydratase, EC 4.2.1.47
   GDP-mannose -> GDP-4-dehydro-D-rhamnose + H2O  (cytosol)
   Genes: ccoc:CCON33237_0117

6. GDP-L-fucose synthase, EC 1.1.1.271
   NADPH + H+ + GDP-4-dehydro-D-rhamnose <-> GDP-L-fucose + NADP  (cytosol)
   Genes: ccoc:CCON33237_0118

7. D-Mannose 6-phosphate 1,6-phosphomutase, EC 5.4.2.8
   D-Mannose1-phosphate <-> D-mannose-6-phosphate  (cytosol)
   Genes: cco:CCC13826_0666

Subsystem: Fructose and mannose metabolism